AGORA2 Campylobacter coli Z163: Glycolysis/gluconeogenesis
Organism: Campylobacter coli Z163
21 reactions and 22 genes.

1. alcohol dehydrogenase (ethanol) (ALCD2x), EC 1.1.1.1, 1.1.1.71
   Ethanol + NAD+ <-> Acetaldehyde + H+ + NADH  (cytosol)
   Genes: (CCO100_RS05890 or WP_002786559.1) or (WP_002786559.1 or CCO100_RS05890)
   Rhea 25293; KEGG R00754; MetaNetX MNXR95725

2. Aldehyde Dehydrogenase (Acetaldehyde, NAD) (ALDD2x), EC 1.2.1.3, 1.2.1.5
   Acetaldehyde + H2O + NAD+ -> Acetate + 2 H+ + NADH  (cytosol)
   Genes: aldA
   Rhea 25297; KEGG R00710; MetaNetX MNXR95749

3. Acetyl Coenzyme A Synthetase (ACS), EC 6.2.1.1
   Acetate + ATP + CoA -> Acetyl-CoA + AMP + Diphosphate  (cytosol)
   Genes: CCO100_RS05815 or CCO100_RS07940 or WP_002779507.1
   Rhea 23179; KEGG R00235; MetaNetX MNXR95413

4. Enolase (ENO), EC 4.2.1.11
   D-Glycerate 2-phosphate <-> H2O + Phosphoenolpyruvate  (cytosol)
   Genes: 887314.3.384_3.peg
   Rhea 10167; KEGG R00658; MetaNetX MNXR97932

5. Pyruvate Kinase (PYK), EC 2.7.1.40
   ADP + H+ + Phosphoenolpyruvate -> ATP + Pyruvate  (cytosol)
   Genes: 887314.3.57_36.peg
   Rhea 18160; KEGG R00200; MetaNetX MNXR103371

6. L-Lactate Dehydrogenase (LDH_L), EC 1.1.1.27
   L-lactate + NAD+ <-> H+ + NADH + Pyruvate  (cytosol)
   Genes: CCO100_RS02855 or CCO100_RS02855
   Rhea 23447; KEGG R00703; MetaNetX MNXR101040

7. phosphoenolpyruvate synthase (PPS), EC 2.7.9.2
   ATP + H2O + Pyruvate -> AMP + 2 H+ + Phosphoenolpyruvate + phosphate  (cytosol)
   Genes: CCO100_RS05165
   MetaNetX MNXR4414

8. Fructose-Bisphosphate Aldolase (FBA), EC 4.1.2.13
   D-Fructose 1,6-bisphosphate <-> Dihydroxyacetone phosphate + Glyceraldehyde 3-phosphate  (cytosol)
   Genes: 887314.3.996_5.peg
   Rhea 14732; KEGG R01068; MetaNetX MNXR99459

9. Triose-Phosphate Isomerase (TPI), EC 5.3.1.1
   Dihydroxyacetone phosphate <-> Glyceraldehyde 3-phosphate  (cytosol)
   Genes: 887314.3.469_45.peg
   KEGG R01015; MetaNetX MNXR104918

10. Glyceraldehyde-3-Phosphate Dehydrogenase (GAPD), EC 1.2.1.12, 1.2.1.59
   Glyceraldehyde 3-phosphate + NAD+ + phosphate <-> 3-Phospho-D-glyceroyl phosphate + H+ + NADH  (cytosol)
   Genes: 887314.3.467_11.peg
   Rhea 10303; KEGG R01061; MetaNetX MNXR100040

11. Diphosphoglyceromutase (DPGM), EC 5.4.2.4
   3-Phospho-D-glyceroyl phosphate <-> 2,3-bisphosphonato-D-glycerate(5-) + H+  (cytosol)
   Genes: CCO100_RS06450
   MetaNetX MNXR97765

12. D-Glyceraldehyde-3-phosphate:NADP+ oxidoreductase(phosphorylating) (GAPD_NADP), EC 1.2.1.13, 1.2.1.59
   Glyceraldehyde 3-phosphate + NADP+ + phosphate <-> 3-Phospho-D-glyceroyl phosphate + H+ + NADPH  (cytosol)
   Genes: 887314.3.842_12.peg
   MetaNetX MNXR50925

13. Phosphoglycerate Kinase (PGK), EC 2.7.2.3
   3-Phospho-D-glycerate + ATP <-> 3-Phospho-D-glyceroyl phosphate + ADP  (cytosol)
   Genes: 887314.3.468_30.peg
   Rhea 14804; KEGG R01512; MetaNetX MNXR102538

14. Fructose-Bisphosphatase (FBP), EC 3.1.3.11
   D-Fructose 1,6-bisphosphate + H2O -> D-Fructose 6-phosphate + phosphate  (cytosol)
   Genes: 887314.3.1558_8.peg
   MetaNetX MNXR99465

15. beta-D-Glucose 6-phosphate ketol-isomerase (G6PI3), EC 5.3.1.9
   beta-D-glucose 6-phosphate <-> D-Fructose 6-phosphate  (cytosol)
   Genes: CCO100_RS05805 or WP_002785824.1
   MetaNetX MNXR82946

16. Glucose-6-Phosphate Isomerase (PGI), EC 5.3.1.9
   D-Glucose 6-phosphate <-> D-Fructose 6-phosphate  (cytosol)
   Genes: 887314.3.598_27.peg
   MetaNetX MNXR102535

17. Phosphofructokinase (PFK_2), EC 2.7.1.11
   ATP + D-Tagatose 6-phosphate -> ADP + H+ + D-Tagatose 1,6-biphosphate  (cytosol)
   Genes: WP_002786266.1
   MetaNetX MNXR4173

18. Phosphoglycerate Mutase (PGM), EC 5.4.2.1, 5.4.2.11, 5.4.2.12
   D-Glycerate 2-phosphate <-> 3-Phospho-D-glycerate  (cytosol)
   Genes: 887314.3.1691_34.peg
   Rhea 15904; KEGG R01518; MetaNetX MNXR102547

19. Phosphoglucomutase (PGMT), EC 5.4.2.2, 5.4.2.5, 5.4.2.8
   D-Glucose 1-phosphate <-> D-Glucose 6-phosphate  (cytosol)
   Genes: CCO100_RS06450
   KEGG R08639; MetaNetX MNXR102548

20. alpha-D-Glucose 6-phosphate ketol-isomerase (G6PI), EC 5.3.1.9
   D-Glucose 6-phosphate <-> beta-D-glucose 6-phosphate  (cytosol)
   Genes: CCO100_RS05805 or WP_002785824.1
   MetaNetX MNXR69084

21. D-Glyceraldehyde:NAD+ Oxidoreductase Ec:1.2.1.3 (r0392)
   D-Glyceraldehyde + H2O + NAD+ <-> D-glycerate + 2 H+ + NADH  (cytosol)
   Genes: aldA
   MetaNetX MNXR2740